NAD metabolism in Enterococcus sp GMD5E
Subsystem of AGORA2 Enterococcus sp GMD5E, a genome-scale metabolic model of Enterococcus sp GMD5E, version 2.01. It holds 10 reactions and 8 genes.

- ATP + NAD+ → ADP + H+ + NADP+ in the cytosol. NAD Kinase (EC 2.7.1.23), encoded by GMD5E_RS15995. Rhea 18632; KEGG R00104; MetaNetX MNXR101882.
- dTTP + NAD+ → dTDP + H+ + NADP+ in the cytosol. NAD kinase (dTTP) (EC 2.7.1.23), encoded by GMD5E_RS15995. MetaNetX MNXR94325.
- Hydrogen peroxide + H+ + NADH → 2 H2O + NAD+ in the cytosol. NADH peroxidase, encoded by GMD5E_RS22455.
- phosphate + N-Ribosylnicotinamide ⇌ H+ + Nicotinamide + alpha-D-Ribose 1-phosphate in the cytosol. Purine-Nucleoside Phosphorylase (EC 2.4.2.-, 2.4.2.1), encoded by GMD5E_RS12975 or GMD5E_RS12970. KEGG R02294; MetaNetX MNXR103048.
- H2O + Nicotinamide → Nicotinate + Ammonium in the cytosol. nicotinamidase (EC 3.5.1.19), encoded by GMD5E_RS20545. MetaNetX MNXR83458.
- H+ + Nicotinate + 5-Phospho-alpha-D-ribose 1-diphosphate → Nicotinate D-ribonucleotide + Diphosphate in the cytosol. NAPRTase (EC 2.4.2.11), encoded by GMD5E_RS19750. MetaNetX MNXR101910.
- ATP + H+ + Nicotinate D-ribonucleotide → Deamino-NAD+ + Diphosphate in the cytosol. Nicotinate-Nucleotide Adenylyltransferase (EC 2.7.7.1, 2.7.7.18), encoded by GMD5E_RS13295. Rhea 22863; KEGG R03005; MetaNetX MNXR101978.
- ATP + Deamino-NAD+ + Ammonium → AMP + H+ + NAD+ + Diphosphate in the cytosol. NAD synthase (nh3) (EC 6.3.1.5, 6.3.5.1), encoded by GMD5E_RS19755. Rhea 21191; KEGG R00189; MetaNetX MNXR101897.
- 5,6-Dimethylbenzimidazole + Nicotinate D-ribonucleotide → N1-(5-Phospho-alpha-D-ribosyl)-5,6-dimethylbenzimidazole + H+ + Nicotinate in the cytosol. Nicotinate-nucleotide dimethylbenzimidazole phosphoribosyltransferase (EC 2.4.2.21), no gene assigned. MetaNetX MNXR3837.
- H+ + Nicotinate + alpha-D-Ribose 1-phosphate ⇌ Nicotinate D-ribonucleoside + phosphate in the cytosol. nucleotide phosphatase (EC 2.4.2.1), encoded by GMD5E_RS12970 or GMD5E_RS12975. MetaNetX MNXR3856.

Genes: GMD5E_RS15995, GMD5E_RS19755, GMD5E_RS19750, GMD5E_RS20545, GMD5E_RS13295, GMD5E_RS12970, GMD5E_RS12975, GMD5E_RS22455